1382924.3 (emmamglass/PATHGENN): Fructose and mannose metabolism
Organism: Helicobacter pylori oki422
7 reactions and 7 genes.
The model file names no subsystems; reactions are grouped by the subsystem or pathway that their identifiers have in BiGG, VMH, KEGG or MetaCyc, so a group may be only a fragment of its pathway.
Gene identifiers with a prefix, such as hpyc:HPOKI112_00240, appear to be sequence matches in KEGG and can belong to other species.

reaction | equation | compartment | EC | gene rule | PMID
rxn33633_c: Mannose-1-Phosphate Guanylyltransferase | D-Mannose1-phosphate + GTP → PPi + GDP-mannose | cytosol | 2.7.7.13 | hpyc:HPOKI112_00240 | -
rxn38114_c: GDP-D-mannose 4,6-dehydratase | GDP-mannose → GDP-4-dehydro-D-rhamnose + H2O | cytosol | 4.2.1.47 | hpyb:HPOKI102_00240 | -
rxn32399_c: GDP-L-fucose synthase | NADPH + H+ + GDP-4-dehydro-D-rhamnose ⇌ GDP-L-fucose + NADP | cytosol | 1.1.1.271 | hpyb:HPOKI102_00245 | -
rxn38459_c: D-Fructose 1-phosphate D-glyceraldehyde-3-phosphate-lyase | D-fructose-1-phosphate ⇌ D-Glyceraldehyde + Glycerone-phosphate | cytosol | 4.1.2.13 | hpp:HPP12_0173 | -
rxn31851_c: L-Fuculose-1-Phosphate Lactaldehyde-Lyase | L-Fuculose1-phosphate ⇌ L-Lactaldehyde + Glycerone-phosphate | cytosol | 4.1.2.17 | heo:C694_00555 | -
rxn08113_c: D-Allose-6-Phosphate Aldose-Ketose-Isomerase | D-Allose 6-phosphate ⇌ Allulose 6-phosphate | cytosol | 5.3.1.- | hpyc:HPOKI112_04175 | -
rxn32754_c: D-Mannose 6-phosphate 1,6-phosphomutase | D-Mannose1-phosphate ⇌ D-mannose-6-phosphate | cytosol | 5.4.2.8 | hpyf:HPOKI422_06795 | -